A KEGG organism pathway
Organism: Couchioplanes caeruleus (Prokaryotes > Bacteria > Actinomycetota > Couchioplanes) (part 1 of 6)
Derived from the reference map by orthology, which does not show that the pathway is active here.

## Reaction sequence 1
1) Acetyl-CoA + Oxaloacetate <=> Citrate. Citrate + CoA <=> Acetyl-CoA + H2O + Oxaloacetate (R00351, EC 2.3.3.1). Catalysed by citrate synthase: COUCH_16955, COUCH_16960, COUCH_17970, COUCH_35865, COUCH_37380.
2) Citrate <=> Isocitrate. Citrate <=> cis-Aconitate + H2O (R01325, EC 4.2.1.3). Catalysed by aconitate hydratase: COUCH_28815. Then: Isocitrate <=> cis-Aconitate + H2O (R01900, EC 4.2.1.3). Catalysed by aconitate hydratase: COUCH_28815. Alternatively: Citrate <=> Isocitrate (R01324, EC 4.2.1.3). Catalysed by aconitate hydratase: COUCH_28815.
3) Isocitrate <=> 2-Oxoglutarate. Isocitrate + NADP+ <=> Oxalosuccinate + NADPH + H+ (R01899, EC 1.1.1.42). Catalysed by isocitrate dehydrogenase: COUCH_34630. Then: Oxalosuccinate <=> 2-Oxoglutarate + CO2 (R00268, EC 1.1.1.42). Catalysed by isocitrate dehydrogenase: COUCH_34630. Alternatively: Isocitrate + NADP+ <=> 2-Oxoglutarate + CO2 + NADPH + H+ (R00267, EC 1.1.1.42). Catalysed by isocitrate dehydrogenase: COUCH_34630.
4) 2-Oxoglutarate + Enzyme N6-(lipoyl)lysine => [Dihydrolipoyllysine-residue succinyltransferase] S-succinyldihydrolipoyllysine. 2-Oxoglutarate + Thiamin diphosphate <=> 3-Carboxy-1-hydroxypropyl-ThPP + CO2 (R00621, EC 1.2.4.2). Catalysed by multifunctional 2-oxoglutarate metabolism enzyme: COUCH_06620. Then: 3-Carboxy-1-hydroxypropyl-ThPP + Enzyme N6-(lipoyl)lysine <=> [Dihydrolipoyllysine-residue succinyltransferase] S-succinyldihydrolipoyllysine + Thiamin diphosphate (R03316, EC 1.2.4.2). Catalysed by multifunctional 2-oxoglutarate metabolism enzyme: COUCH_06620. Alternatively: 2-Oxoglutarate + Enzyme N6-(lipoyl)lysine <=> [Dihydrolipoyllysine-residue succinyltransferase] S-succinyldihydrolipoyllysine + CO2 (R01700, EC 1.2.4.2). Catalysed by multifunctional 2-oxoglutarate metabolism enzyme: COUCH_06620.
5) [Dihydrolipoyllysine-residue succinyltransferase] S-succinyldihydrolipoyllysine => Succinyl-CoA + Enzyme N6-(dihydrolipoyl)lysine. Succinyl-CoA + Enzyme N6-(dihydrolipoyl)lysine <=> CoA + [Dihydrolipoyllysine-residue succinyltransferase] S-succinyldihydrolipoyllysine (R02570, EC 2.3.1.61). Catalysed by multifunctional 2-oxoglutarate metabolism enzyme: COUCH_06620.
6) Enzyme N6-(dihydrolipoyl)lysine <=> Enzyme N6-(lipoyl)lysine. Enzyme N6-(dihydrolipoyl)lysine + NAD+ <=> Enzyme N6-(lipoyl)lysine + NADH + H+ (R07618, EC 1.8.1.4). Catalysed by dihydrolipoyl dehydrogenase: lpdA (COUCH_30400), lpdA (COUCH_32875).
- Alternative to steps 4-5: 2-Oxoglutarate <=> Succinyl-CoA. 2 Reduced ferredoxin + Succinyl-CoA + CO2 + 2 H+ <=> 2 Oxidized ferredoxin + 2-Oxoglutarate + CoA (R01197, EC 1.2.7.11, 1.2.7.3). Catalysed by 2-oxoglutarate/2-oxoacid ferredoxin oxidoreductase subunit alpha: COUCH_03865; 2-oxoglutarate/2-oxoacid ferredoxin oxidoreductase subunit beta: COUCH_03860.
7) Succinyl-CoA <=> Succinate. ATP + Succinate + CoA <=> ADP + Orthophosphate + Succinyl-CoA (R00405, EC 6.2.1.5). Catalysed by succinyl-CoA synthetase alpha subunit: sucD (COUCH_34675); succinyl-CoA synthetase beta subunit: sucC (COUCH_34680).
8) Succinate <=> Fumarate. Quinone + Succinate <=> Hydroquinone + Fumarate (R02164, EC 1.3.5.1). Catalysed by succinate dehydrogenase flavoprotein subunit: COUCH_05090, COUCH_29905; succinate dehydrogenase iron-sulfur subunit: COUCH_05085, COUCH_29910; succinate dehydrogenase cytochrome b subunit: COUCH_29900.
9) Fumarate <=> (S)-Malate. (S)-Malate <=> Fumarate + H2O (R01082, EC 4.2.1.2). Catalysed by fumarate hydratase, class I: COUCH_02950; fumarate hydratase, class II: COUCH_02970.
10) (S)-Malate <=> Oxaloacetate. (S)-Malate + NAD+ <=> Oxaloacetate + NADH + H+ (R00342, EC 1.1.1.37). Catalysed by malate dehydrogenase: mdh (COUCH_34645).

## Reaction sequence 2
1) Pyruvate <=> (S)-2-Acetolactate. (S)-2-Acetolactate + CO2 <=> 2 Pyruvate (R00226, EC 2.2.1.6). Catalysed by acetolactate synthase I/III small subunit: ilvN (COUCH_07630).
2) (S)-2-Acetolactate <=> 3-Hydroxy-3-methyl-2-oxobutanoic acid (R05071, EC 1.1.1.86). Catalysed by ketol-acid reductoisomerase: ilvC (COUCH_07625).
3) 3-Hydroxy-3-methyl-2-oxobutanoic acid => (R)-2,3-Dihydroxy-3-methylbutanoate. (R)-2,3-Dihydroxy-3-methylbutanoate + NADP+ <=> 3-Hydroxy-3-methyl-2-oxobutanoic acid + NADPH + H+ (R04440, EC 1.1.1.86). Catalysed by ketol-acid reductoisomerase: ilvC.
- Alternative to steps 2-3: (S)-2-Acetolactate => (R)-2,3-Dihydroxy-3-methylbutanoate. (R)-2,3-Dihydroxy-3-methylbutanoate + NADP+ <=> (S)-2-Acetolactate + NADPH + H+ (R04439, EC 1.1.1.86). Catalysed by ketol-acid reductoisomerase: ilvC.
4) (R)-2,3-Dihydroxy-3-methylbutanoate <=> 3-Methyl-2-oxobutanoic acid. (R)-2,3-Dihydroxy-3-methylbutanoate <=> 3-Methyl-2-oxobutanoic acid + H2O (R04441, EC 4.2.1.9). Catalysed by dihydroxy-acid dehydratase: ilvD (COUCH_07645).
5) 3-Methyl-2-oxobutanoic acid <=> L-Valine. L-Valine + 2-Oxoglutarate <=> 3-Methyl-2-oxobutanoic acid + L-Glutamate (R01214, EC 2.6.1.42). Catalysed by branched-chain amino acid aminotransferase: COUCH_07670.
6) New starting compound: 2-Oxobutanoate <=> (S)-2-Aceto-2-hydroxybutanoate. Pyruvate + 2-Oxobutanoate <=> (S)-2-Aceto-2-hydroxybutanoate + CO2 (R08648, EC 2.2.1.6). Catalysed by acetolactate synthase I/III small subunit: ilvN.
7) (S)-2-Aceto-2-hydroxybutanoate <=> (R)-3-Hydroxy-3-methyl-2-oxopentanoate (R05069, EC 1.1.1.86). Catalysed by ketol-acid reductoisomerase: ilvC.
8) (R)-3-Hydroxy-3-methyl-2-oxopentanoate => (R)-2,3-Dihydroxy-3-methylpentanoate. (R)-2,3-Dihydroxy-3-methylpentanoate + NADP+ <=> (R)-3-Hydroxy-3-methyl-2-oxopentanoate + NADPH + H+ (R05068, EC 1.1.1.86). Catalysed by ketol-acid reductoisomerase: ilvC.
9) (R)-2,3-Dihydroxy-3-methylpentanoate <=> (S)-3-Methyl-2-oxopentanoic acid. (R)-2,3-Dihydroxy-3-methylpentanoate <=> (S)-3-Methyl-2-oxopentanoic acid + H2O (R05070, EC 4.2.1.9). Catalysed by dihydroxy-acid dehydratase: ilvD.
10) (S)-3-Methyl-2-oxopentanoic acid <=> L-Isoleucine. L-Isoleucine + 2-Oxoglutarate <=> (S)-3-Methyl-2-oxopentanoic acid + L-Glutamate (R02199, EC 2.6.1.42). Catalysed by branched-chain amino acid aminotransferase: COUCH_07670.

## Reaction sequence 3
1) alpha-D-Glucose <=> alpha-D-Glucose 6-phosphate. ATP + alpha-D-Glucose <=> ADP + alpha-D-Glucose 6-phosphate (R01786, EC 2.7.1.2). Catalysed by glucokinase: COUCH_03040, COUCH_18975, COUCH_30135. Alternatively: Polyphosphate + alpha-D-Glucose <=> Polyphosphate + alpha-D-Glucose 6-phosphate (R02189, EC 2.7.1.63). Catalysed by polyphosphate glucokinase: COUCH_09405, COUCH_17860.
2) alpha-D-Glucose 6-phosphate <=> D-Fructose 6-phosphate (R13199, EC 5.3.1.9). Catalysed by glucose-6-phosphate isomerase: pgi (COUCH_19780), COUCH_29040; glucose/mannose-6-phosphate isomerase: COUCH_33900.
3) D-Fructose 6-phosphate <=> D-Fructose 1,6-bisphosphate. ATP + D-Fructose 6-phosphate <=> ADP + D-Fructose 1,6-bisphosphate (R00756, EC 2.7.1.11). Catalysed by ATP-dependent phosphofructokinase / diphosphate-dependent phosphofructokinase: COUCH_30055.
4) D-Fructose 1,6-bisphosphate <=> Glycerone phosphate + D-Glyceraldehyde 3-phosphate (R01068, EC 4.1.2.13). Catalysed by fructose-bisphosphate aldolase, class II: fbaA (COUCH_00295), COUCH_23280.
5) Glycerone phosphate <=> D-Glyceraldehyde 3-phosphate. D-Glyceraldehyde 3-phosphate <=> Glycerone phosphate (R01015, EC 5.3.1.1). Catalysed by triosephosphate isomerase (TIM): tpiA (COUCH_29095).
6) D-Glyceraldehyde 3-phosphate <=> 3-Phospho-D-glyceroyl phosphate. D-Glyceraldehyde 3-phosphate + Orthophosphate + NAD+ <=> 3-Phospho-D-glyceroyl phosphate + NADH + H+ (R01061, EC 1.2.1.12). Catalysed by glyceraldehyde 3-phosphate dehydrogenase (phosphorylating): gap (COUCH_22675), gap (COUCH_25200), gap (COUCH_29105), COUCH_30635.
7) 3-Phospho-D-glyceroyl phosphate <=> 3-Phospho-D-glycerate. ATP + 3-Phospho-D-glycerate <=> ADP + 3-Phospho-D-glyceroyl phosphate (R01512, EC 2.7.2.3). Catalysed by phosphoglycerate kinase: COUCH_29100.
8) 3-Phospho-D-glycerate <=> 2-Phospho-D-glycerate. 2-Phospho-D-glycerate <=> 3-Phospho-D-glycerate (R01518, EC 5.4.2.11). Catalysed by 2,3-bisphosphoglycerate-dependent phosphoglycerate mutase: COUCH_03705, COUCH_22275.
9) 2-Phospho-D-glycerate <=> Phosphoenolpyruvate. 2-Phospho-D-glycerate <=> Phosphoenolpyruvate + H2O (R00658, EC 4.2.1.11). Catalysed by enolase 1/2/3: eno (COUCH_34410).
10) Phosphoenolpyruvate <=> Pyruvate. ATP + Pyruvate <=> ADP + Phosphoenolpyruvate (R00200, EC 2.7.1.40). Catalysed by pyruvate kinase: pyk (COUCH_29325).

## Reaction sequence 4
1) L-Aspartate <=> 4-Phospho-L-aspartate. ATP + L-Aspartate <=> ADP + 4-Phospho-L-aspartate (R00480, EC 2.7.2.4). Catalysed by aspartate kinase: COUCH_02355, COUCH_06465.
2) 4-Phospho-L-aspartate <=> L-Aspartate 4-semialdehyde. L-Aspartate 4-semialdehyde + Orthophosphate + NADP+ <=> 4-Phospho-L-aspartate + NADPH + H+ (R02291, EC 1.2.1.11). Catalysed by aspartate-semialdehyde dehydrogenase: COUCH_02360, COUCH_30600.
3) L-Aspartate 4-semialdehyde <=> (2S,4S)-4-Hydroxy-2,3,4,5-tetrahydrodipicolinate. L-Aspartate 4-semialdehyde + Pyruvate <=> (2S,4S)-4-Hydroxy-2,3,4,5-tetrahydrodipicolinate + H2O (R10147, EC 4.3.3.7). Catalysed by 4-hydroxy-tetrahydrodipicolinate synthase: dapA (COUCH_08575).
4) (2S,4S)-4-Hydroxy-2,3,4,5-tetrahydrodipicolinate <=> 2,3,4,5-Tetrahydrodipicolinate. 2,3,4,5-Tetrahydrodipicolinate + NAD+ + H2O <=> (2S,4S)-4-Hydroxy-2,3,4,5-tetrahydrodipicolinate + NADH + H+ (R04198, EC 1.17.1.8). Catalysed by 4-hydroxy-tetrahydrodipicolinate reductase: dapB (COUCH_08550). Alternatively: 2,3,4,5-Tetrahydrodipicolinate + NADP+ + H2O <=> (2S,4S)-4-Hydroxy-2,3,4,5-tetrahydrodipicolinate + NADPH + H+ (R04199, EC 1.17.1.8). Catalysed by 4-hydroxy-tetrahydrodipicolinate reductase: dapB.
5) 2,3,4,5-Tetrahydrodipicolinate <=> N-Succinyl-2-L-amino-6-oxoheptanedioate. Succinyl-CoA + 2,3,4,5-Tetrahydrodipicolinate + H2O <=> CoA + N-Succinyl-2-L-amino-6-oxoheptanedioate (R04365, EC 2.3.1.117). Catalysed by 2,3,4,5-tetrahydropyridine-2,6-dicarboxylate N-succinyltransferase: dapD (COUCH_06050).
6) N-Succinyl-2-L-amino-6-oxoheptanedioate <=> N-Succinyl-LL-2,6-diaminoheptanedioate. N-Succinyl-LL-2,6-diaminoheptanedioate + 2-Oxoglutarate <=> N-Succinyl-2-L-amino-6-oxoheptanedioate + L-Glutamate (R04475, EC 2.6.1.17). Catalysed by acetylornithine/N-succinyldiaminopimelate aminotransferase: COUCH_13700.
7) N-Succinyl-LL-2,6-diaminoheptanedioate <=> LL-2,6-Diaminoheptanedioate. N-Succinyl-LL-2,6-diaminoheptanedioate + H2O <=> Succinate + LL-2,6-Diaminoheptanedioate (R02734, EC 3.5.1.18). Catalysed by succinyl-diaminopimelate desuccinylase: dapE (COUCH_13725), COUCH_21515.
8) LL-2,6-Diaminoheptanedioate <=> meso-2,6-Diaminoheptanedioate (R02735, EC 5.1.1.7). Catalysed by diaminopimelate epimerase: dapF (COUCH_08795).
9) meso-2,6-Diaminoheptanedioate <=> L-Lysine. meso-2,6-Diaminoheptanedioate <=> L-Lysine + CO2 (R00451, EC 4.1.1.20). Catalysed by diaminopimelate decarboxylase: lysA (COUCH_07030).

## Reaction sequence 5
1) Oxaloacetate <=> Phosphoenolpyruvate. GTP + Oxaloacetate <=> GDP + Phosphoenolpyruvate + CO2 (R00431, EC 4.1.1.32). Catalysed by phosphoenolpyruvate carboxykinase (GTP): COUCH_04685. Alternatively: ITP + Oxaloacetate <=> IDP + Phosphoenolpyruvate + CO2 (R00726, EC 4.1.1.32). Catalysed by phosphoenolpyruvate carboxykinase (GTP): COUCH_04685.
2) Phosphoenolpyruvate <=> 2-Phospho-D-glycerate. Reaction R00658 (eno), as in step 9 of reaction sequence 3.
3) 2-Phospho-D-glycerate <=> 3-Phospho-D-glycerate. Reaction R01518 (COUCH_03705, COUCH_22275), as in step 8 of reaction sequence 3.
4) 3-Phospho-D-glycerate <=> 3-Phospho-D-glyceroyl phosphate. Reaction R01512 (COUCH_29100), as in step 7 of reaction sequence 3.
5) 3-Phospho-D-glyceroyl phosphate <=> D-Glyceraldehyde 3-phosphate. Reaction R01061 (gap, COUCH_30635), as in step 6 of reaction sequence 3.
6) D-Glyceraldehyde 3-phosphate <=> Glycerone phosphate. Reaction R01015 (tpiA), as in step 5 of reaction sequence 3.
7) Glycerone phosphate + D-Glyceraldehyde 3-phosphate <=> D-Fructose 1,6-bisphosphate. Reaction R01068 (fbaA, COUCH_23280), as in step 4 of reaction sequence 3.
8) D-Fructose 1,6-bisphosphate <=> D-Fructose 6-phosphate. D-Fructose 1,6-bisphosphate + H2O <=> D-Fructose 6-phosphate + Orthophosphate (R00762, EC 3.1.3.11). Catalysed by fructose-1,6-bisphosphatase II: glpX (COUCH_04745).

## Reaction sequence 6 (genes listed for only part of it)
1) L-Aspartate <=> 4-Phospho-L-aspartate. Reaction R00480 (COUCH_02355, COUCH_06465), as in step 1 of reaction sequence 4.
2) 4-Phospho-L-aspartate <=> L-Aspartate 4-semialdehyde. Reaction R02291 (COUCH_02360, COUCH_30600), as in step 2 of reaction sequence 4.
3) L-Aspartate 4-semialdehyde <=> L-Homoserine. L-Homoserine + NAD+ <=> L-Aspartate 4-semialdehyde + NADH + H+ (R01773, EC 1.1.1.3). Catalysed by homoserine dehydrogenase: COUCH_07035. Alternatively: L-Homoserine + NADP+ <=> L-Aspartate 4-semialdehyde + NADPH + H+ (R01775, EC 1.1.1.3). Catalysed by homoserine dehydrogenase: COUCH_07035.
4) L-Homoserine <=> O-Succinyl-L-homoserine. Succinyl-CoA + L-Homoserine <=> CoA + O-Succinyl-L-homoserine (R01777, EC 2.3.1.46). Catalysed by homoserine O-succinyltransferase/O-acetyltransferase: COUCH_06460.
5) O-Succinyl-L-homoserine <=> L-Cystathionine. O-Succinyl-L-homoserine + L-Cysteine <=> L-Cystathionine + Succinate (R03260, EC 2.5.1.48). Catalysed by cystathionine gamma-synthase: COUCH_34150.
6) From the product of step 3: L-Homoserine <=> O-Phospho-L-homoserine. ATP + L-Homoserine <=> ADP + O-Phospho-L-homoserine (R01771, EC 2.7.1.39). Catalysed by homoserine kinase: thrB (COUCH_07070).
7) O-Phospho-L-homoserine <=> L-Cystathionine. Reaction R13363. No gene is listed for this step.
8) L-Cystathionine <=> L-Homocysteine. L-Cystathionine + H2O <=> L-Homocysteine + Ammonia + Pyruvate (R01286, EC 4.4.1.13). Catalysed by cysteine-S-conjugate beta-lyase: COUCH_28485.
9) L-Homocysteine <=> L-Methionine. 5-Methyltetrahydrofolate + L-Homocysteine <=> Tetrahydrofolate + L-Methionine (R00946, EC 2.1.1.13). Catalysed by 5-methyltetrahydrofolate--homocysteine methyltransferase: metH (COUCH_21815).

## Reaction sequence 7
1) D-Glyceraldehyde 3-phosphate + Pyruvate <=> 1-Deoxy-D-xylulose 5-phosphate. Pyruvate + D-Glyceraldehyde 3-phosphate <=> 1-Deoxy-D-xylulose 5-phosphate + CO2 (R05636, EC 2.2.1.7). Catalysed by 1-deoxy-D-xylulose-5-phosphate synthase: dxs (COUCH_09055).
2) 1-Deoxy-D-xylulose 5-phosphate <=> 2-C-Methyl-D-erythritol 4-phosphate. 2-C-Methyl-D-erythritol 4-phosphate + NADP+ <=> 1-Deoxy-D-xylulose 5-phosphate + NADPH + H+ (R05688, EC 1.1.1.267). Catalysed by 1-deoxy-D-xylulose-5-phosphate reductoisomerase: dxr (COUCH_08325).
3) 2-C-Methyl-D-erythritol 4-phosphate <=> 4-(Cytidine 5'-diphospho)-2-C-methyl-D-erythritol. 2-C-Methyl-D-erythritol 4-phosphate + CTP <=> 4-(Cytidine 5'-diphospho)-2-C-methyl-D-erythritol + Diphosphate (R05633, EC 2.7.7.60). Catalysed by 2-C-methyl-D-erythritol 4-phosphate cytidylyltransferase: ispD (COUCH_02820).
4) 4-(Cytidine 5'-diphospho)-2-C-methyl-D-erythritol <=> 2-Phospho-4-(cytidine 5'-diphospho)-2-C-methyl-D-erythritol. 4-(Cytidine 5'-diphospho)-2-C-methyl-D-erythritol + ATP <=> 2-Phospho-4-(cytidine 5'-diphospho)-2-C-methyl-D-erythritol + ADP (R05634, EC 2.7.1.148). Catalysed by 4-diphosphocytidyl-2-C-methyl-D-erythritol kinase: COUCH_04185.
5) 2-Phospho-4-(cytidine 5'-diphospho)-2-C-methyl-D-erythritol <=> 2-C-Methyl-D-erythritol 2,4-cyclodiphosphate. 2-Phospho-4-(cytidine 5'-diphospho)-2-C-methyl-D-erythritol <=> 2-C-Methyl-D-erythritol 2,4-cyclodiphosphate + CMP (R05637, EC 4.6.1.12). Catalysed by 2-C-methyl-D-erythritol 2,4-cyclodiphosphate synthase: ispF (COUCH_02825).
6) 2-C-Methyl-D-erythritol 2,4-cyclodiphosphate <=> 1-Hydroxy-2-methyl-2-butenyl 4-diphosphate. 2-C-Methyl-D-erythritol 2,4-cyclodiphosphate + 2 Reduced ferredoxin <=> 1-Hydroxy-2-methyl-2-butenyl 4-diphosphate + H2O + 2 Oxidized ferredoxin (R08689, EC 1.17.7.1). Catalysed by (E)-4-hydroxy-3-methylbut-2-enyl-diphosphate synthase: ispG (COUCH_08335). Alternatively: 1-Hydroxy-2-methyl-2-butenyl 4-diphosphate + H2O + Oxidized flavodoxin <=> 2-C-Methyl-D-erythritol 2,4-cyclodiphosphate + Reduced flavodoxin (R10859, EC 1.17.7.3). Catalysed by (E)-4-hydroxy-3-methylbut-2-enyl-diphosphate synthase: ispG.
7) 1-Hydroxy-2-methyl-2-butenyl 4-diphosphate <=> Isopentenyl diphosphate. 1-Hydroxy-2-methyl-2-butenyl 4-diphosphate + 2 Reduced ferredoxin + 2 H+ <=> Isopentenyl diphosphate + 2 Oxidized ferredoxin + H2O (R05884, EC 1.17.7.4). Catalysed by 4-hydroxy-3-methylbut-2-en-1-yl diphosphate reductase: COUCH_04770.
8) Isopentenyl diphosphate <=> Dimethylallyl diphosphate (R01123, EC 5.3.3.2). Catalysed by isopentenyl-diphosphate Delta-isomerase: idi (COUCH_00065).

## Reaction sequence 8 (genes listed for only part of it)
1) 5-Phospho-alpha-D-ribose 1-diphosphate <=> 1-(5-Phospho-D-ribosyl)-ATP. 1-(5-Phospho-D-ribosyl)-ATP + Diphosphate <=> ATP + 5-Phospho-alpha-D-ribose 1-diphosphate (R01071, EC 2.4.2.17). Catalysed by ATP phosphoribosyltransferase: hisG (COUCH_13550).
2) 1-(5-Phospho-D-ribosyl)-ATP <=> Phosphoribosyl-AMP. Reaction R04035. No gene is listed for this step.
3) Phosphoribosyl-AMP <=> 5-(5-Phospho-D-ribosylaminoformimino)-1-(5-phosphoribosyl)-imidazole-4-carboxamide. Phosphoribosyl-AMP + H2O <=> 5-(5-Phospho-D-ribosylaminoformimino)-1-(5-phosphoribosyl)-imidazole-4-carboxamide (R04037, EC 3.5.4.19). Catalysed by phosphoribosyl-AMP cyclohydrolase: hisI (COUCH_29390).
4) 5-(5-Phospho-D-ribosylaminoformimino)-1-(5-phosphoribosyl)-imidazole-4-carboxamide <=> N-(5'-Phospho-D-1'-ribulosylformimino)-5-amino-1-(5''-phospho-D-ribosyl)-4-imidazolecarboxamide (R04640, EC 5.3.1.16). Catalysed by phosphoribosyl isomerase A: priA (COUCH_29545).
5) N-(5'-Phospho-D-1'-ribulosylformimino)-5-amino-1-(5''-phospho-D-ribosyl)-4-imidazolecarboxamide <=> D-erythro-1-(Imidazol-4-yl)glycerol 3-phosphate. N-(5'-Phospho-D-1'-ribulosylformimino)-5-amino-1-(5''-phospho-D-ribosyl)-4-imidazolecarboxamide + L-Glutamine <=> D-erythro-1-(Imidazol-4-yl)glycerol 3-phosphate + 1-(5'-Phosphoribosyl)-5-amino-4-imidazolecarboxamide + L-Glutamate (R04558, EC 4.3.2.10). Catalysed by imidazole glycerol-phosphate synthase subunit HisF: hisF (COUCH_29540); imidazole glycerol-phosphate synthase subunit HisH: hisH (COUCH_29555).
6) D-erythro-1-(Imidazol-4-yl)glycerol 3-phosphate <=> 3-(Imidazol-4-yl)-2-oxopropyl phosphate. D-erythro-1-(Imidazol-4-yl)glycerol 3-phosphate <=> 3-(Imidazol-4-yl)-2-oxopropyl phosphate + H2O (R03457, EC 4.2.1.19). Catalysed by imidazoleglycerol-phosphate dehydratase: hisB (COUCH_29565).
7) 3-(Imidazol-4-yl)-2-oxopropyl phosphate <=> L-Histidinol phosphate. Reaction R03243. No gene is listed for this step.
8) L-Histidinol phosphate <=> L-Histidinol. Reaction R03013. No gene is listed for this step.
9) L-Histidinol <=> L-Histidinal. L-Histidinol + NAD+ <=> L-Histidinal + NADH + H+ (R03012, EC 1.1.1.23). Catalysed by histidinol dehydrogenase: hisD (COUCH_29575).
10) L-Histidinal <=> L-Histidine. L-Histidinal + H2O + NAD+ <=> L-Histidine + NADH + H+ (R01163, EC 1.1.1.23). Catalysed by histidinol dehydrogenase: hisD.

## Reaction sequence 9
1) D-Fructose 6-phosphate <=> D-Glucosamine 6-phosphate. L-Glutamine + D-Fructose 6-phosphate <=> L-Glutamate + D-Glucosamine 6-phosphate (R00768, EC 2.6.1.16). Catalysed by glutamine---fructose-6-phosphate transaminase (isomerizing): COUCH_06440, glmS (COUCH_34965).
2) D-Glucosamine 6-phosphate <=> alpha-D-Glucosamine 1-phosphate. alpha-D-Glucosamine 1-phosphate <=> D-Glucosamine 6-phosphate (R02060, EC 5.4.2.10). Catalysed by phosphoglucosamine mutase: glmM (COUCH_34980).
3) alpha-D-Glucosamine 1-phosphate <=> N-Acetyl-alpha-D-glucosamine 1-phosphate. Acetyl-CoA + alpha-D-Glucosamine 1-phosphate <=> CoA + N-Acetyl-alpha-D-glucosamine 1-phosphate (R05332, EC 2.3.1.157). Catalysed by bifunctional UDP-N-acetylglucosamine pyrophosphorylase / glucosamine-1-phosphate N-acetyltransferase: glmU (COUCH_04260).
4) N-Acetyl-alpha-D-glucosamine 1-phosphate <=> UDP-N-acetyl-alpha-D-glucosamine. UTP + N-Acetyl-alpha-D-glucosamine 1-phosphate <=> Diphosphate + UDP-N-acetyl-alpha-D-glucosamine (R00416, EC 2.7.7.23). Catalysed by bifunctional UDP-N-acetylglucosamine pyrophosphorylase / glucosamine-1-phosphate N-acetyltransferase: glmU.
5) UDP-N-acetyl-alpha-D-glucosamine <=> UDP-N-acetyl-3-(1-carboxyvinyl)-D-glucosamine. Phosphoenolpyruvate + UDP-N-acetyl-alpha-D-glucosamine <=> UDP-N-acetyl-3-(1-carboxyvinyl)-D-glucosamine + Orthophosphate (R00660, EC 2.5.1.7). Catalysed by UDP-N-acetylglucosamine 1-carboxyvinyltransferase: murA (COUCH_07215), murA (COUCH_30310).
6) UDP-N-acetyl-3-(1-carboxyvinyl)-D-glucosamine <=> UDP-N-acetylmuramate. UDP-N-acetylmuramate + NAD+ <=> UDP-N-acetyl-3-(1-carboxyvinyl)-D-glucosamine + NADH + H+ (R03191, EC 1.3.1.98). Catalysed by UDP-N-acetylmuramate dehydrogenase: COUCH_03360. Alternatively: UDP-N-acetylmuramate + NADP+ <=> UDP-N-acetyl-3-(1-carboxyvinyl)-D-glucosamine + NADPH + H+ (R03192, EC 1.3.1.98). Catalysed by UDP-N-acetylmuramate dehydrogenase: COUCH_03360.

## Reaction sequence 10
1) Acetyl-CoA + Oxaloacetate <=> Citrate. Reaction R00351 (COUCH_16955, COUCH_16960, COUCH_17970, COUCH_35865, COUCH_37380), as in step 1 of reaction sequence 1.
2) Citrate <=> cis-Aconitate. Reaction R01325 (COUCH_28815), as in step 2 of reaction sequence 1.
3) cis-Aconitate <=> Isocitrate. Reaction R01900 (COUCH_28815), as in step 2 of reaction sequence 1.
4) Isocitrate <=> Glyoxylate. Isocitrate <=> Succinate + Glyoxylate (R00479, EC 4.1.3.1). Catalysed by isocitrate/methylisocitrate lyase: aceA (COUCH_18700).
5) Acetyl-CoA + Glyoxylate <=> (S)-Malate. (S)-Malate + CoA <=> Acetyl-CoA + H2O + Glyoxylate (R00472, EC 2.3.3.9). Catalysed by malate synthase: aceB (COUCH_12660), aceB (COUCH_18705).
6) (S)-Malate <=> Oxaloacetate. Reaction R00342 (mdh), as in step 10 of reaction sequence 1.

## Reaction sequence 11 (genes listed for only part of it)
1) Geranylgeranyl diphosphate <=> Prephytoene diphosphate. 2 Geranylgeranyl diphosphate <=> Diphosphate + Prephytoene diphosphate (R02065, EC 2.5.1.32). Catalysed by 15-cis-phytoene synthase: COUCH_00050.
2) Prephytoene diphosphate <=> 15-cis-Phytoene. Prephytoene diphosphate <=> Diphosphate + 15-cis-Phytoene (R04218, EC 2.5.1.32). Catalysed by 15-cis-phytoene synthase: COUCH_00050.
3) 15-cis-Phytoene <=> 15,9'-dicis-Phytofluene. Reaction R09653. No gene is listed for this step.
4) 15,9'-dicis-Phytofluene <=> 9,15,9'-tricis-zeta-Carotene. Reaction R09654. No gene is listed for this step.
5) 9,15,9'-tricis-zeta-Carotene <=> 9,9'-dicis-zeta-Carotene. Reaction R09655. No gene is listed for this step.
6) 9,9'-dicis-zeta-Carotene <=> 7,9,9'-tricis-Neurosporene. Reaction R09656. No gene is listed for this step.
7) 7,9,9'-tricis-Neurosporene <=> 7,9,7',9'-tetracis-Lycopene. Reaction R09658. No gene is listed for this step.
8) 7,9,7',9'-tetracis-Lycopene <=> Lycopene. Reaction R07512. No gene is listed for this step.
9) From the product of step 2: 15-cis-Phytoene <=> all-trans-Phytofluene. 15-cis-Phytoene + Acceptor <=> all-trans-Phytofluene + Reduced acceptor (R09692, EC 1.3.99.28, 1.3.99.29, 1.3.99.31). Catalysed by phytoene desaturase: crtI (COUCH_00060).
10) all-trans-Phytofluene <=> all-trans-zeta-Carotene. all-trans-Phytofluene + Acceptor <=> all-trans-zeta-Carotene + Reduced acceptor (R04787, EC 1.3.99.28, 1.3.99.29, 1.3.99.31). Catalysed by phytoene desaturase: crtI.
11) all-trans-zeta-Carotene <=> all-trans-Neurosporene. all-trans-zeta-Carotene + Reduced acceptor + Oxygen <=> all-trans-Neurosporene + 2 H2O + Acceptor (R04798, EC 1.3.99.26, 1.3.99.28, 1.3.99.31). Catalysed by phytoene desaturase: crtI.
12) all-trans-Neurosporene <=> Lycopene. all-trans-Neurosporene + Reduced acceptor + Oxygen <=> Lycopene + Acceptor + 2 H2O (R04800, EC 1.3.99.26, 1.3.99.31). Catalysed by phytoene desaturase: crtI.

## Reaction sequence 12
1) Ammonia <=> L-Glutamine. ATP + L-Glutamate + Ammonia <=> ADP + Orthophosphate + L-Glutamine (R00253, EC 6.3.1.2). Catalysed by glutamine synthetase: COUCH_08395, glnA (COUCH_30515), COUCH_30565.
2) L-Glutamine <=> Carbamoyl phosphate. 2 ATP + L-Glutamine + HCO3- + H2O <=> 2 ADP + Orthophosphate + L-Glutamate + Carbamoyl phosphate (R00575, EC 6.3.5.5). Catalysed by carbamoyl-phosphate synthase large subunit: carB (COUCH_13420); carbamoyl-phosphate synthase small subunit: carA (COUCH_13415).
3) Carbamoyl phosphate <=> L-Citrulline. Carbamoyl phosphate + L-Ornithine <=> Orthophosphate + L-Citrulline (R01398, EC 2.1.3.3). Catalysed by ornithine carbamoyltransferase: argF (COUCH_13705).
4) L-Citrulline <=> N-(L-Arginino)succinate. ATP + L-Citrulline + L-Aspartate <=> AMP + Diphosphate + N-(L-Arginino)succinate (R01954, EC 6.3.4.5). Catalysed by argininosuccinate synthase: argG (COUCH_13720).
5) N-(L-Arginino)succinate <=> L-Arginine. N-(L-Arginino)succinate <=> Fumarate + L-Arginine (R01086, EC 4.3.2.1). Catalysed by argininosuccinate lyase: argH (COUCH_13730).
6) L-Arginine <=> CO2 + Ammonia. L-Arginine + 2 H2O <=> L-Ornithine + CO2 + 2 Ammonia (R13308, EC 3.5.3.27). Catalysed by arginine dihydrolase: COUCH_01345.

## Reaction sequence 13
1) L-Glutamate <=> N-Acetyl-L-glutamate. Acetyl-CoA + L-Glutamate <=> CoA + N-Acetyl-L-glutamate (R00259, EC 2.3.1.1). Catalysed by glutamate N-acetyltransferase / amino-acid N-acetyltransferase: argJ (COUCH_13690).
2) N-Acetyl-L-glutamate <=> N-Acetyl-L-glutamate 5-phosphate. ATP + N-Acetyl-L-glutamate <=> ADP + N-Acetyl-L-glutamate 5-phosphate (R02649, EC 2.7.2.8). Catalysed by acetylglutamate kinase: argB (COUCH_13695).
3) N-Acetyl-L-glutamate 5-phosphate <=> N-Acetyl-L-glutamate 5-semialdehyde. N-Acetyl-L-glutamate 5-semialdehyde + Orthophosphate + NADP+ <=> N-Acetyl-L-glutamate 5-phosphate + NADPH + H+ (R03443, EC 1.2.1.38). Catalysed by N-acetyl-gamma-glutamyl-phosphate reductase: argC (COUCH_13685).
4) N-Acetyl-L-glutamate 5-semialdehyde <=> N-Acetylornithine. N-Acetylornithine + 2-Oxoglutarate <=> N-Acetyl-L-glutamate 5-semialdehyde + L-Glutamate (R02283, EC 2.6.1.11). Catalysed by acetylornithine/N-succinyldiaminopimelate aminotransferase: COUCH_13700.
5) N-Acetylornithine <=> L-Ornithine. N-Acetylornithine + L-Glutamate <=> L-Ornithine + N-Acetyl-L-glutamate (R02282, EC 2.3.1.35). Catalysed by glutamate N-acetyltransferase / amino-acid N-acetyltransferase: argJ.

## Reaction sequence 14
1) IMP <=> Xanthosine 5'-phosphate. IMP + NAD+ + H2O <=> Xanthosine 5'-phosphate + NADH + H+ (R01130, EC 1.1.1.205). Catalysed by IMP dehydrogenase: COUCH_34815, guaB (COUCH_34820).
2) Xanthosine 5'-phosphate <=> GMP. ATP + Xanthosine 5'-phosphate + Ammonia <=> AMP + Diphosphate + GMP (R01230, EC 6.3.5.2). Catalysed by GMP synthase (glutamine-hydrolysing): guaA (COUCH_34790). Alternatively: ATP + Xanthosine 5'-phosphate + L-Glutamine + H2O <=> AMP + Diphosphate + GMP + L-Glutamate (R01231, EC 6.3.5.2). Catalysed by GMP synthase (glutamine-hydrolysing): guaA.
3) GMP <=> GDP. ATP + GMP <=> ADP + GDP (R00332, EC 2.7.4.8). Catalysed by guanylate kinase: gmk (COUCH_13445).
4) GDP <=> GTP. ATP + GDP <=> ADP + GTP (R00330, EC 2.7.4.6). Catalysed by nucleoside-diphosphate kinase: ndk (COUCH_32035).

## Reaction sequence 15
1) UMP <=> UDP. ATP + UMP <=> ADP + UDP (R00158, EC 2.7.4.22). Catalysed by uridylate kinase: pyrH (COUCH_08265).
2) UDP <=> UTP. ATP + UDP <=> ADP + UTP (R00156, EC 2.7.4.6). Catalysed by nucleoside-diphosphate kinase: ndk.
3) UTP <=> CTP. ATP + UTP + Ammonia <=> ADP + Orthophosphate + CTP (R00571, EC 6.3.4.2). Catalysed by CTP synthase: COUCH_14025. Alternatively: ATP + UTP + L-Glutamine + H2O <=> ADP + Orthophosphate + CTP + L-Glutamate (R00573, EC 6.3.4.2). Catalysed by CTP synthase: COUCH_14025.
4) CTP <=> CDP. ATP + CDP <=> ADP + CTP (R00570, EC 2.7.4.6). Catalysed by nucleoside-diphosphate kinase: ndk.

## Reaction sequence 16 (genes listed for only part of it)
1) L-Valine <=> 3-Methyl-2-oxobutanoic acid. Reaction R01214 (COUCH_07670), as in step 5 of reaction sequence 2.
2) 3-Methyl-2-oxobutanoic acid <=> 2-Dehydropantoate. 5,10-Methylenetetrahydrofolate + 3-Methyl-2-oxobutanoic acid + H2O <=> Tetrahydrofolate + 2-Dehydropantoate (R01226, EC 2.1.2.11). Catalysed by 3-methyl-2-oxobutanoate hydroxymethyltransferase: panB (COUCH_30575).
3) 2-Dehydropantoate <=> (R)-Pantoate. Reaction R02472. No gene is listed for this step.
4) New starting compound: L-Aspartate <=> beta-Alanine. L-Aspartate <=> beta-Alanine + CO2 (R00489, EC 4.1.1.11). Catalysed by aspartate 1-decarboxylase: COUCH_31735.
5) (R)-Pantoate + beta-Alanine <=> Pantothenate. ATP + (R)-Pantoate + beta-Alanine <=> AMP + Diphosphate + Pantothenate (R02473, EC 6.3.2.1). Catalysed by pantoate--beta-alanine ligase: panC (COUCH_02700).

## Reaction sequence 17 (genes listed for only part of it)
1) D-Fructose 6-phosphate + D-Glyceraldehyde 3-phosphate <=> D-Erythrose 4-phosphate + D-Xylulose 5-phosphate (R01067, EC 2.2.1.1). Catalysed by transketolase: COUCH_01620, tkt (COUCH_29030).
2) D-Erythrose 4-phosphate + D-Fructose 6-phosphate <=> Sedoheptulose 7-phosphate + D-Glyceraldehyde 3-phosphate. Sedoheptulose 7-phosphate + D-Glyceraldehyde 3-phosphate <=> D-Erythrose 4-phosphate + D-Fructose 6-phosphate (R08575, EC 2.2.1.2). Catalysed by transaldolase: tal (COUCH_29035).
3) Sedoheptulose 7-phosphate + D-Glyceraldehyde 3-phosphate <=> D-Ribose 5-phosphate + D-Xylulose 5-phosphate (R01641, EC 2.2.1.1). Catalysed by transketolase: COUCH_01620, tkt.
4) D-Xylulose 5-phosphate <=> D-Ribulose 5-phosphate. D-Ribulose 5-phosphate <=> D-Xylulose 5-phosphate (R01529, EC 5.1.3.1). Catalysed by ribulose-phosphate 3-epimerase: rpe (COUCH_13500).
5) D-Ribulose 5-phosphate <=> D-Ribose 5-phosphate. Reaction R01056. No gene is listed for this step.

## Reaction sequence 18 (genes listed for only part of it)
1) Pantothenate <=> D-4'-Phosphopantothenate. Reaction R03018. No gene is listed for this step.
2) D-4'-Phosphopantothenate <=> (R)-4'-Phosphopantothenoyl-L-cysteine. CTP + D-4'-Phosphopantothenate + L-Cysteine <=> CMP + Diphosphate + (R)-4'-Phosphopantothenoyl-L-cysteine (R04231, EC 6.3.2.5). Catalysed by phosphopantothenoylcysteine decarboxylase / phosphopantothenate---cysteine ligase: coaBC (COUCH_13455).
3) (R)-4'-Phosphopantothenoyl-L-cysteine <=> Pantetheine 4'-phosphate. (R)-4'-Phosphopantothenoyl-L-cysteine <=> Pantetheine 4'-phosphate + CO2 (R03269, EC 4.1.1.36). Catalysed by phosphopantothenoylcysteine decarboxylase / phosphopantothenate---cysteine ligase: coaBC.
4) Pantetheine 4'-phosphate <=> Dephospho-CoA. ATP + Pantetheine 4'-phosphate <=> Diphosphate + Dephospho-CoA (R03035, EC 2.7.7.3). Catalysed by pantetheine-phosphate adenylyltransferase: coaD (COUCH_07935), coaD (COUCH_37770).
5) Dephospho-CoA <=> CoA. ATP + Dephospho-CoA <=> ADP + CoA (R00130, EC 2.7.1.24). Catalysed by dephospho-CoA kinase: coaE (COUCH_29225).

## Reaction sequence 19 (genes listed for only part of it)
1) Pimeloyl-[acyl-carrier protein] <=> 8-Amino-7-oxononanoate. Pimeloyl-[acyl-carrier protein] + L-Alanine <=> 8-Amino-7-oxononanoate + Acyl-carrier protein + CO2 (R10124, EC 2.3.1.47). Catalysed by 8-amino-7-oxononanoate synthase: COUCH_06000.
2) New starting compound: Pimeloyl-CoA <=> 8-Amino-7-oxononanoate. Pimeloyl-CoA + L-Alanine <=> 8-Amino-7-oxononanoate + CoA + CO2 (R03210, EC 2.3.1.47). Catalysed by 8-amino-7-oxononanoate synthase: COUCH_06000.
3) 8-Amino-7-oxononanoate <=> 7,8-Diaminononanoate. Reaction R03231. No gene is listed for this step.
4) 7,8-Diaminononanoate <=> Dethiobiotin. ATP + 7,8-Diaminononanoate + CO2 <=> ADP + Orthophosphate + Dethiobiotin (R03182, EC 6.3.3.3). Catalysed by dethiobiotin synthetase: bioD (COUCH_09310).
5) Dethiobiotin <=> Biotin. Dethiobiotin + Sulfur donor + 2 S-Adenosyl-L-methionine + 2 e- + 2 H+ <=> Biotin + 2 L-Methionine + 2 5'-Deoxyadenosine (R01078, EC 2.8.1.6). Catalysed by biotin synthase: bioB (COUCH_09320).

## Reaction sequence 20
1) alpha-D-Glucose <=> alpha-D-Glucose 6-phosphate. Reaction R01786 (COUCH_03040, COUCH_18975, COUCH_30135), as in step 1 of reaction sequence 3. Alternatively: Reaction R02189 (COUCH_09405, COUCH_17860), as in step 1 of reaction sequence 3.

Name of this pathway: Metabolic pathways - Couchioplanes caeruleus
KEGG pathway ccaz01100
Class: Pathway map
